Glycolysis / Gluconeogenesis in Treponema pallidum subsp. pallidum (strain Chicago)
Subsystem of Path2Models BMID000000142151, a genome-scale metabolic model of Treponema pallidum subsp. pallidum (strain Chicago). It holds 26 reactions and 13 genes.
The model assigns no subsystems; reactions are grouped by the KEGG pathway of their KEGG reaction, so a group may be only a fragment of its pathway. Arrows are two-way because the pipeline did not curate directions.

- D-fructofuranose 1,6-bisphosphate(4-) ⇌ D-glyceraldehyde 3-phosphate + glycerone phosphate in the intracellular. D-fructose-1,6-bisphosphate D-glyceraldehyde-3-phosphate-lyase (glycerone-phosphate-forming) (EC 4.1.2.13), encoded by TPChic_0662.
- H(+) + NADH(2-) + 3-phosphonato-D-glyceroyl phosphate(4-) ⇌ D-glyceraldehyde 3-phosphate + NAD(+) + phosphate in the intracellular. D-glyceraldehyde-3-phosphate:NAD+ oxidoreductase (phosphorylating) (EC 1.2.1.12, 1.2.1.13, 1.2.1.59), encoded by TPChic_0844.
- glycerone phosphate ⇌ D-glyceraldehyde 3-phosphate in the intracellular. D-glyceraldehyde-3-phosphate aldose-ketose-isomerase (EC 5.3.1.1), encoded by TPChic_0537.
- H(+) + 3-phosphonato-D-glyceroyl phosphate(4-) + NADPH ⇌ NADP(+) + D-glyceraldehyde 3-phosphate + phosphate in the intracellular. D-glyceraldehyde-3-phosphate:NADP+ oxidoreductase (phosphorylating) (EC 1.2.1.13, 1.2.1.59), encoded by TPChic_0844.
- H(+) + D-fructofuranose 1,6-bisphosphate(4-) + ADP ⇌ ATP + beta-D-fructofuranose 6-phosphate(2-) in the intracellular. ATP:D-fructose-6-phosphate 1-phosphotransferase (EC 2.7.1.11), encoded by TPChic_0108.
- beta-D-fructofuranose 6-phosphate(2-) ⇌ alpha-D-glucose 6-phosphate(2-) in the intracellular. alpha-D-Glucose 6-phosphate ketol-isomerase (EC 5.3.1.9), encoded by TPChic_0475.
- alpha-D-glucose 6-phosphate(2-) ⇌ alpha-D-glucose 1-phosphate(2-) in the intracellular. alpha-D-Glucose 1-phosphate 1,6-phosphomutase (EC 5.4.2.10, 5.4.2.2, 5.4.2.5, 5.4.2.6, 5.4.2.8), encoded by TPChic_0642.
- alpha-D-glucose 6-phosphate(2-) ⇌ beta-D-glucose 6-phosphate(2-) in the intracellular. alpha-D-Glucose 6-phosphate ketol-isomerase (EC 5.1.3.15, 5.3.1.9), encoded by TPChic_0475.
- beta-D-fructofuranose 6-phosphate(2-) ⇌ beta-D-glucose 6-phosphate(2-) in the intracellular. D-glucose-6-phosphate aldose-ketose-isomerase (EC 5.3.1.9), encoded by TPChic_0475.
- H(+) + beta-D-glucose 6-phosphate(2-) + ADP ⇌ beta-D-glucose + ATP in the intracellular. ATP:beta-D-glucose 6-phosphotransferase (EC 2.7.1.1, 2.7.1.2), encoded by TPChic_0505.
- beta-D-glucose + an oligophosphate ⇌ an oligophosphate + beta-D-glucose 6-phosphate(2-) in the intracellular. Polyphosphate:D-glucose 6-phosphotransferase (EC 2.7.1.63), encoded by TPChic_0505.
- an oligophosphate + alpha-D-glucose ⇌ an oligophosphate + alpha-D-glucose 6-phosphate(2-) in the intracellular. Polyphosphate:D-glucose 6-phosphotransferase (EC 2.7.1.63), encoded by TPChic_0505.
- H(+) + alpha-D-glucose 6-phosphate(2-) + ADP ⇌ ATP + alpha-D-glucose in the intracellular. ATP:alpha-D-glucose 6-phosphotransferase (EC 2.7.1.1, 2.7.1.2), encoded by TPChic_0505.
- H2O + alpha-D-glucose 6-phosphate(2-) ⇌ phosphate + alpha-D-glucose in the intracellular. alpha-D-Glucose 6-phosphate phosphohydrolase (EC 3.1.3.9), encoded by TPChic_0505.
- H(+) + AMP + alpha-D-glucose 6-phosphate(2-) ⇌ ADP + alpha-D-glucose in the intracellular. ADP:D-glucose 6-phosphotransferase (EC 2.7.1.147), encoded by TPChic_0505.
- H(+) + AMP + beta-D-glucose 6-phosphate(2-) ⇌ beta-D-glucose + ADP in the intracellular. ADP:D-glucose 6-phosphotransferase (EC 2.7.1.147), encoded by TPChic_0505.
- H2O + D-fructofuranose 1,6-bisphosphate(4-) ⇌ beta-D-fructofuranose 6-phosphate(2-) + phosphate in the intracellular. D-Fructose-1,6-bisphosphate 1-phosphohydrolase (EC 3.1.3.11), encoded by TPChic_0108.
- H(+) + AMP + D-fructofuranose 1,6-bisphosphate(4-) ⇌ ADP + beta-D-fructofuranose 6-phosphate(2-) in the intracellular. ADP:D-fructose-6-phosphate 1-phosphotransferase (EC 2.7.1.146), encoded by TPChic_0108.
- 3-phosphonato-D-glyceroyl phosphate(4-) + ADP ⇌ 3-phospho-D-glycerate + ATP in the intracellular. ATP:3-phospho-D-glycerate 1-phosphotransferase (EC 2.7.2.3), encoded by TPChic_0538.
- 3-phospho-D-glycerate ⇌ 2-phospho-D-glycerate in the intracellular. 2-Phospho-D-glycerate 2,3-phosphomutase (EC 5.4.2.1, 5.4.2.4), encoded by TPChic_0168.
- H2O + phosphoenolpyruvate ⇌ 2-phospho-D-glycerate in the intracellular. 2-phospho-D-glycerate hydro-lyase (phosphoenolpyruvate-forming) (EC 4.2.1.11), encoded by TPChic_0817.
- H(+) + oxaloacetate + GTP ⇌ CO(2) + GDP(2-) + phosphoenolpyruvate in the intracellular. GTP:oxaloacetate carboxy-lyase (adding GTP;phosphoenolpyruvate-forming) (EC 4.1.1.32), encoded by TPChic_0122.
- H(+) + CO(2) + phosphoenolpyruvate + IDP ⇌ ITP(3-) + oxaloacetate in the intracellular. ITP:oxaloacetate carboxy-lyase (adding ITP; phosphoenolpyruvate-forming) (EC 4.1.1.32, 4.1.1.49), encoded by TPChic_0122.
- CO(2) + ADP + phosphoenolpyruvate ⇌ ATP + oxaloacetate in the intracellular. ATP:oxaloacetate carboxy-lyase (transphosphorylating;phosphoenolpyruvate-forming) (EC 4.1.1.49), encoded by TPChic_0122.
- H(+) + CO(2) + reduced ferredoxin + acetyl-CoA(4-) ⇌ CoA + oxidized ferredoxin + pyruvate in the intracellular. pyruvate:ferredoxin 2-oxidoreductase (CoA-acetylating) (EC 1.2.7.-, 1.2.7.1), encoded by TPChic_0939.
- pyruvate + ATP ⇌ H(+) + ADP + phosphoenolpyruvate in the intracellular. ATP:pyruvate 2-O-phosphotransferase (EC 2.7.1.40), encoded by TPChic_1010.

Genes: TPChic_0662, TPChic_0817, TPChic_0168, TPChic_0844, TPChic_0537, TPChic_0108, TPChic_0475, TPChic_0642, TPChic_0505, TPChic_0538, TPChic_0122, TPChic_1010, TPChic_0939